4-aminobutanoate degradation III in an organism or community that the file does not name
Subsystem of SRR22360817_bin.20 (ParkinsonLab/Chicken_microbiome), a genome-scale metabolic model of an organism or community that the file does not name. It holds 4 reactions and 1 gene.

1. Succinate-semialdehyde:NAD+ oxidoreductase, EC 1.2.1.24
   H2O + NAD + 4-Oxobutanoate => 2 H+ + NADH + Succinate  (cytosol)
   Genes: k141_149502_4_1392
   KEGG R00713; MetaNetX MNXR104540

2. Succinate-semialdehyde:NADP+ oxidoreductase, EC 1.2.1.79
   H2O + NADP + 4-Oxobutanoate => 2 H+ + NADPH + Succinate  (cytosol)
   Genes: k141_149502_4_1392
   KEGG R00714; MetaNetX MNXR104541

3. 4-hydroxybutanoate:NADP+ oxidoreductase, EC 1.2.1.16
   H+ + NADPH + 4-Oxobutanoate => NADP + 4-Hydroxybutanoate  (cytosol)
   Genes: k141_149502_4_1392

4. 4-Hydroxybutanoate:NAD+ oxidoreductase, EC 1.2.1.16
   H+ + NADH + 4-Oxobutanoate <=> NAD + 4-Hydroxybutanoate  (cytosol)
   Genes: k141_149502_4_1392